One subsystem of AGORA2 Staphylococcus aureus M1083, a genome-scale metabolic model of Staphylococcus aureus M1083, version 2.01: 7 reactions and 8 genes.

reaction | equation | compartment | EC | gene rule | PMID
1-pyrroline-5-carboxylate dehydrogenase | 1-Pyrroline-5-carboxylate + 2 H2O + NAD+ -> L-glutamate + H+ + NADH | cytosol | 1.5.1.12 | WW3_RS16095 | -
Glutamine Synthetase | ATP + L-glutamate + Ammonium -> ADP + L-glutamine + H+ + phosphate | cytosol | 6.3.1.2 | 1169264.3.1164_18.peg | -
L-Glutamate:NADP+ oxidoreductase (transaminating) | 2 L-glutamate + NADP+ <-> 2-Oxoglutarate + L-glutamine + H+ + NADPH | cytosol | 1.4.1.13 | WW3_RS05930 and WW3_RS05925 | -
D-alanine transaminase | 2-Oxoglutarate + D-alanine <-> D-Glutamate + Pyruvate | cytosol | 2.6.1.21 | WW3_RS12000 | -
glutamate racemase | D-Glutamate <-> L-glutamate | cytosol | 5.1.1.3 | 1169264.3.1000.peg | -
glutamate synthase (NADH2) | 2-Oxoglutarate + L-glutamine + H+ + NADH -> 2 L-glutamate + NAD+ | cytosol | 1.4.1.13 | 1169264.3.391_1.peg or 1169264.3.392_2.peg | -
1-pyrroline-5-carboxylate dehydrogenase | L-Glutamate 5-semialdehyde + H2O + NAD+ -> L-glutamate + 2 H+ + NADH | cytosol | 1.5.1.12 | WW3_RS16095 | -

Subsystem: Glutamate metabolism